C_beijerinckii_13821 (DriesClose/Validation-PaRMMoSaHN): di-trans,poly-cis-undecaprenyl phosphate biosynthesis
Organism: an organism or community that the file does not name
9 reactions and 2 genes.

- 7 Isopentenyldiphosphate + trans,trans,cis-Geranylgeranyl diphosphate => 7 PPi + 7 H+ + Bactoprenyl diphosphate in the cytosol. (2E,6E)-farnesyl-diphosphate:isopentenyl-diphosphate cistransferase (adding 8 isopentenyl units) (EC 2.5.1.31), encoded by EGBHEG_19630.
- H2O + Bactoprenyl diphosphate => Phosphate + 2 H+ + Undecaprenylphosphate in the cytosol. Undecaprenyl-diphosphate phosphohydrolase (EC 3.6.1.27), encoded by EGBHEG_18475.
- H+ + Isopentenyldiphosphate + trans,trans,cis-Geranylgeranyl diphosphate => PPi + ditrans,dicis-Pentaprenyl diphosphate in the cytosol. trans,trans,cis-geranylgeranyl-diphosphate:isopentenyl-diphosphate (EC 2.5.1.31), encoded by EGBHEG_19630.
- Isopentenyldiphosphate + ditrans,dicis-Pentaprenyl diphosphate => PPi + H+ + ditrans,tricis-Hexaprenyl diphosphate in the cytosol. ditrans,dicis-pentaprenyl-diphosphate:isopentenyl-diphosphate (EC 2.5.1.31), encoded by EGBHEG_19630.
- Isopentenyldiphosphate + ditrans,tricis-Hexaprenyl diphosphate => PPi + H+ + ditrans,tetracis-Heptaprenyl diphosphate in the cytosol. ditrans,tricis-hexaprenyl-diphosphate:isopentenyl-diphosphate (EC 2.5.1.31), encoded by EGBHEG_19630.
- Isopentenyldiphosphate + ditrans,tetracis-Heptaprenyl diphosphate => PPi + H+ + ditrans,pentacis-Octaprenyl diphosphate in the cytosol. ditrans,tetracis-heptaprenyl-diphosphate:isopentenyl-diphosphate (EC 2.5.1.31), encoded by EGBHEG_19630.
- Isopentenyldiphosphate + ditrans,pentacis-Octaprenyl diphosphate => PPi + H+ + ditrans,hexacis-Nonaprenyl diphosphate in the cytosol. ditrans,pentacis-octaprenyl-diphosphate:isopentenyl-diphosphate (EC 2.5.1.31), encoded by EGBHEG_19630.
- Isopentenyldiphosphate + ditrans,hexacis-Nonaprenyl diphosphate => PPi + 3 H+ + all trans Decaprenyl diphosphate in the cytosol. ditrans,hexacis-nonaprenyl-diphosphate:isopentenyl-diphosphate (EC 2.5.1.31), encoded by EGBHEG_19630.
- Isopentenyldiphosphate + all trans Decaprenyl diphosphate => PPi + H+ + Bactoprenyl diphosphate in the cytosol. Di-trans-poly-cis-decaprenylcistransferase (EC 2.5.1.31), encoded by EGBHEG_19630.